AGORA2 Escherichia coli O104 H4 str 11 02092: Phenylalanine metabolism
Organism: Escherichia coli O104 H4 str 11 02092
33 reactions and 40 genes.

1. 3-hydroxycinnamate hydroxylase (3HCINNMH), EC 1.14.13.-
   3-hydroxycinnamic acid + H+ + NADH + O2 -> 2,3-dihydroxicinnamic acid + H2O + NAD+  (cytosol)
   Genes: BAE64_RS12175

2. 2,3-dihydroxycinnamate 1,2-dioxygenase (DHCINDO), EC 1.13.11.16
   2,3-dihydroxicinnamic acid + O2 -> H+ + 2-hydroxy-6-ketononatrienedioate  (cytosol)
   Genes: BAE64_RS12180

3. 2-hydroxy-6-ketononotrienedioate hydrolase (HKNTDH), EC 3.7.1.14
   H2O + 2-hydroxy-6-ketononatrienedioate -> Fumarate + H+ + 2-Oxopent-4-enoate  (cytosol)
   Genes: BAE64_RS12185

4. 2-oxopent-4-enoate hydratase (OP4ENH), EC 4.2.1.80
   H2O + 2-Oxopent-4-enoate -> 4-Hydroxy-2-oxopentanoate  (cytosol)
   Genes: BAE64_RS12190 or WP_000160720.1

5. 4-hydroxy-2-oxopentanoate aldolase (HOPNTAL), EC 4.1.3.39
   4-Hydroxy-2-oxopentanoate -> Acetaldehyde + Pyruvate  (cytosol)
   Genes: (BAE64_RS12200 or WP_001013499.1) or (BAE64_RS12200 or WP_001013499.1)

6. 3-(3-hydroxy-phenyl)propionate hydroxylase (3HPPPNH), EC 1.14.13.-
   3-(3-hydroxy-phenyl)propionate + H+ + NADH + O2 -> 3-(2,3-Dihydroxyphenyl)propanoate + H2O + NAD+  (cytosol)
   Genes: BAE64_RS12175

7. 2,3-dihydroxypheylpropionate 1,2-dioxygenase (HPPPNDO), EC 1.13.11.16
   3-(2,3-Dihydroxyphenyl)propanoate + O2 -> H+ + 2-Hydroxy-6-oxonona-2,4-diene-1,9-dioate  (cytosol)
   Genes: BAE64_RS12180

8. 2-hydroxy-6-ketonona-2,4-dienedioic acid hydrolase (HKNDDH), EC 3.7.1.-
   H2O + 2-Hydroxy-6-oxonona-2,4-diene-1,9-dioate -> H+ + 2-Oxopent-4-enoate + Succinate  (cytosol)
   Genes: BAE64_RS12185

9. Cinnamate dioxygenase (CINNDO), EC 1.14.12.19, 1.14.12.-
   trans-Cinnamate + H+ + NADH + O2 -> cis-3-(3-carboxyethenyl)-3,5-cyclohexadiene-1,2-diol + NAD+  (cytosol)
   Genes: BAE64_RS21380 or BAE64_RS21385

10. 2,3-dihydroxycinnamate dehydrogenase (DHCIND), EC 1.3.1.87
   cis-3-(3-carboxyethenyl)-3,5-cyclohexadiene-1,2-diol + NAD+ -> 2,3-dihydroxicinnamic acid + H+ + NADH  (cytosol)
   Genes: BAE64_RS21395

11. 3-deoxy-D-arabino-heptulosonate 7-phosphate synthetase (DDPA), EC 4.1.2.15
   D-Erythrose 4-phosphate + H2O + Phosphoenolpyruvate -> 2-Dehydro-3-deoxy-D-arabino-heptonate 7-phosphate + phosphate  (cytosol)
   Genes: (BAE64_RS14140 or BAE64_RS21725 or BAE64_RS08365) and unknown genes

12. 3-dehydroquinate synthase (DHQS), EC 4.2.3.4
   2-Dehydro-3-deoxy-D-arabino-heptonate 7-phosphate -> 3-Dehydroquinate + phosphate  (cytosol)
   Genes: WP_000439846.1 or BAE64_RS26160

13. 3-dehydroquinate dehydratase, irreversible (DHQTi), EC 4.2.1.10
   3-Dehydroquinate -> 3-Dehydroshikimate + H2O  (cytosol)
   Genes: BAE64_RS08300

14. shikimate dehydrogenase (SHK3Dr), EC 1.1.1.25
   3-Dehydroshikimate + H+ + NADPH <-> NADP+ + Shikimate  (cytosol)
   Genes: BAE64_RS25680 or BAE64_RS08295 or WP_000727834.1 or WP_000451211.1 or WP_000383460.1

15. shikimate:NAD+ 3-oxidoreductase (SHK3OR)
   NAD+ + Shikimate <-> 3-Dehydroshikimate + H+ + NADH  (cytosol)
   Genes: WP_000383460.1

16. shikimate kinase (SHKK), EC 2.7.1.71
   ATP + Shikimate -> ADP + H+ + Shikimate 5-phosphate  (cytosol)
   Genes: 1240770.3.5222_1.peg

17. 3-phosphoshikimate 1-carboxyvinyltransferase (PSCVT), EC 2.5.1.19
   Phosphoenolpyruvate + Shikimate 5-phosphate <-> 5-O-(1-Carboxyvinyl)-3-phosphoshikimate + phosphate  (cytosol)
   Genes: 1240770.3.3052_6.peg

18. chorismate synthase (CHORS), EC 4.2.3.5
   5-O-(1-Carboxyvinyl)-3-phosphoshikimate -> chorismate + phosphate  (cytosol)
   Genes: 1240770.3.4025_9.peg

19. chorismate mutase (CHORM), EC 5.4.99.5
   chorismate -> Prephenate  (cytosol)
   Genes: 1240770.3.2558_10.peg or 1240770.3.4317_10_13.peg or 1240770.3.4318_10_23.peg

20. L-arogenate aminotransferase (LAGAT)
   L-Arogenate + 2-Oxoglutarate <-> L-glutamate + Prephenate  (cytosol)
   Genes: WP_001297164.1 or BAE64_RS24625

21. Phenylalanine Transaminase (PHETA1), EC 2.6.1.1, 2.6.1.42, 2.6.1.5, 2.6.1.57, 2.6.1.58, 2.6.1.9
   2-Oxoglutarate + L-phenylalanine <-> L-glutamate + keto-phenylpyruvate  (cytosol)
   Genes: 1240770.3.1309_16.peg or 1240770.3.1997_21.peg or 1240770.3.3073_21.peg or 1240770.3.3634_20.peg

22. L-arogenate:2-oxoglutarate aminotransferase (LARGNAT), EC 2.6.1.57
   L-Arogenate + Oxaloacetate <-> L-aspartate + Prephenate  (cytosol)
   Genes: 1240770.3.1309_16.peg or 1240770.3.1997_21.peg or 1240770.3.3073_21.peg or 1240770.3.3634_20.peg

23. prephenate dehydratase (PPNDH), EC 4.2.1.51
   H+ + Prephenate -> CO2 + H2O + keto-phenylpyruvate  (cytosol)
   Genes: 1240770.3.4317_10_13.peg

24. L-quinate:NADP+ 3-oxidoreductase (QUI3OR)
   NADP+ + Quinate <-> 3-Dehydroquinate + H+ + NADPH  (cytosol)
   Genes: WP_000383460.1

25. Quinate:NAD+ 5-oxidoreductase (QUI5OR)
   NAD+ + Quinate <-> 3-Dehydroquinate + H+ + NADH  (cytosol)
   Genes: WP_000383460.1

26. Melilotate 3-monooxygenase (MELTOX), EC 1.14.13.4
   H+ + Melilotate + NADH + O2 -> 3-(2,3-Dihydroxyphenyl)propanoate + H2O + NAD+  (cytosol)
   Genes: BAE64_RS12175

27. L-Phenylalanine Carboxy-Lyase (PHYCBOXL), EC 4.1.1.28, 4.1.1.53
   H+ + L-phenylalanine -> CO2 + 2-phenylethanamine  (cytosol)
   Genes: BAE64_RS06045 or WP_001005579.1

28. Phenylpropanoate Dioxygenase (PPPNDO), EC 1.14.12.19
   H+ + NADH + O2 + Phenylpropanoate -> cis-3-(3-carboxyethyl)-3,5-cyclohexadiene-1,2-diol + NAD+  (cytosol)
   Genes: BAE64_RS21380 or BAE64_RS21385 or (BAE64_RS21400 and BAE64_RS21390)

29. 2,3-dihydroxyphenylpropionate dehydrogenase (DHPPD), EC 1.3.1.87
   cis-3-(3-carboxyethyl)-3,5-cyclohexadiene-1,2-diol + NAD+ -> 3-(2,3-Dihydroxyphenyl)propanoate + H+ + NADH  (cytosol)
   Genes: BAE64_RS21395

30. Phenylacetaldehyde:NAD+ Oxidoreductase Phenylalanine Metabolism Styrene Degradation (r0545), EC 1.2.1.5
   H2O + NAD+ + phenylacetaldehyde -> 2 H+ + NADH + phenylacetate  (cytosol)
   Genes: WP_000138619.1 or BAE64_RS02320

31. Phenylacetate Coenzyme A Ligase (PACCOAL), EC 6.2.1.30
   ATP + CoA + phenylacetate -> AMP + phenylacetyl-CoA(4-) + Diphosphate  (cytosol)
   Genes: BAE64_RS02385

32. predicted multicomponent oxygenase/reductase subunit for phenylacetic acid degradation (PHACOAO), EC 1.14.13.149
   H2O + O2 + phenylacetyl-CoA(4-) -> cis-dihydrodiol derivative of phenylacetyl-CoA  (cytosol)

33. Beta-ketoadipyl-CoA thiolase (KACOAT2), EC 2.3.1.16
   CoA + cis-dihydrodiol derivative of phenylacetyl-CoA + H2O -> Acetyl-CoA + 3-hydroxyadipyl-CoA  (cytosol)

Genes: BAE64_RS12175, 1240770.3.2558_10.peg, 1240770.3.4317_10_13.peg, 1240770.3.4318_10_23.peg, 1240770.3.4025_9.peg, BAE64_RS21380, BAE64_RS21385, BAE64_RS14140, BAE64_RS21725, BAE64_RS08365, BAE64_RS21395, BAE64_RS12180, WP_000439846.1, BAE64_RS26160, BAE64_RS08300, BAE64_RS12185, BAE64_RS12200, WP_001013499.1, WP_001297164.1, BAE64_RS24625, 1240770.3.1309_16.peg, 1240770.3.1997_21.peg, 1240770.3.3073_21.peg, 1240770.3.3634_20.peg, BAE64_RS12190, WP_000160720.1, BAE64_RS02385, BAE64_RS06045, WP_001005579.1, BAE64_RS21400, BAE64_RS21390, 1240770.3.3052_6.peg, WP_000383460.1, BAE64_RS25680, BAE64_RS08295, WP_000727834.1, WP_000451211.1, 1240770.3.5222_1.peg, WP_000138619.1, BAE64_RS02320